AGORA2 Bacillus cereus HuB1 1: Glycine, serine, alanine, and threonine metabolism
Organism: Bacillus cereus HuB1 1
22 reactions and 38 genes.

1. aspartate kinase, irreversible (ASPKi)
   L-aspartate + ATP => 4-Phospho-L-aspartate + ADP  (cytosol)
   Genes: 1053207.3.1928.peg or 1053207.3.3918.peg

2. aspartate-semialdehyde dehydrogenase (ASAD), EC 1.2.1.11
   L-Aspartate 4-semialdehyde + NADP+ + phosphate <=> 4-Phospho-L-aspartate + H+ + NADPH  (cytosol)
   Genes: 1053207.3.1927_2.peg or 1053207.3.3364_2.peg
   MetaNetX MNXR832

3. choline dehydrogenase (CHOLD), EC 1.1.1.-, 1.1.1.1
   Choline + NAD+ => betaine aldehyde + H+ + NADH  (cytosol)
   Genes: IGE_RS06800 or IGE_RS15025 or WP_000438845.1 or WP_000901736.1 or WP_001158665.1 or WP_000645270.1 or WP_000644518.1 or IGE_RS17245
   Rhea 33054; KEGG R08557; MetaNetX MNXR96697

4. L-Serine hydro-lyase (adding homocysteine) (CYSTS2)
   Hydrogen sulfide + L-serine => L-cysteine + H2O  (cytosol)
   Genes: IGE_RS06790
   MetaNetX MNXR35532

5. pro-D[c]:oxygen oxidoreductase (deaminating) (D_PROHOX), EC 1.4.3.3
   O2 + D-proline => 1-pyrroline-2-carboxylate + Hydrogen peroxide + H+  (cytosol)
   Genes: IGE_RS14110
   MetaNetX MNXR68756

6. Glycine Hydroxymethyltransferase, Reversible (GHMT2r), EC 2.1.2.1
   L-serine + 5,6,7,8-Tetrahydrofolate <=> Glycine + H2O + 5,10-Methylenetetrahydrofolate  (cytosol)
   Genes: 1053207.3.417.peg
   Rhea 15484; KEGG R00945; MetaNetX MNXR100142

7. glycine-cleavage complex (GCCa), EC 1.4.4.2
   Glycine + H+ + Lipoylprotein => S-Aminomethyldihydrolipoylprotein + CO2  (cytosol)
   Genes: IGE_RS07510 or IGE_RS07505
   MetaNetX MNXR55549

8. glycine cleavage complex (GCCb), EC 2.1.2.10
   S-Aminomethyldihydrolipoylprotein + 5,6,7,8-Tetrahydrofolate => Dihydrolipolprotein + 5,10-Methylenetetrahydrofolate + Ammonium  (cytosol)
   Genes: (IGE_RS07500 and IGE_RS03795) or (WP_000088577.1 or IGE_RS26085)
   MetaNetX MNXR82977

9. glycine-cleavage complex (GCCc), EC 1.8.1.4
   Dihydrolipolprotein + NAD+ => H+ + Lipoylprotein + NADH  (cytosol)
   Genes: (IGE_RS03795 and unknown gene) or (IGE_RS07510 and IGE_RS07505 and IGE_RS03795)
   MetaNetX MNXR2572

10. glycine C-acetyltransferase irreversible (GLYATi)
   Acetyl-CoA + Glycine => L-2-amino-3-oxobutanoic acid + CoA  (cytosol)
   Genes: 1053207.3.5025_4.peg

11. glycerate dehydrogenase (GLYD), EC 1.1.1.29
   H+ + 3-hydroxypyruvate + NADH <=> D-glycerate + NAD+  (cytosol)
   Genes: (IGE_RS20885 or IGE_RS04230) or (IGE_RS20885 or IGE_RS04230) or (IGE_RS20885 or IGE_RS04230)
   MetaNetX MNXR2769

12. Glycerate dehydrogenase (NADP) (GLYDy), EC 1.1.1.79, 1.1.1.81
   H+ + 3-hydroxypyruvate + NADPH <=> D-glycerate + NADP+  (cytosol)
   Genes: (IGE_RS20885 or IGE_RS04230) or (IGE_RS20885 or IGE_RS04230)
   MetaNetX MNXR3016

13. homoserine dehydrogenase (NADH) (HSDx), EC 1.1.1.3
   L-homoserine + NAD+ <=> L-Aspartate 4-semialdehyde + H+ + NADH  (cytosol)
   Genes: 1053207.3.3141.peg or 1053207.3.332.peg or 1053207.3.3773.peg
   MetaNetX MNXR3044

14. homoserine dehydrogenase (NADPH) (HSDy), EC 1.1.1.3
   L-homoserine + NADP+ <=> L-Aspartate 4-semialdehyde + H+ + NADPH  (cytosol)
   Genes: 1053207.3.3141.peg or 1053207.3.332.peg or 1053207.3.3773.peg
   MetaNetX MNXR3045

15. homoserine kinase (HSK), EC 2.7.1.39
   ATP + L-homoserine => ADP + H+ + O-phosphonato-L-homoserine(2-)  (cytosol)
   Genes: 1053207.3.3771_6.peg
   Rhea 13988; KEGG R01771; MetaNetX MNXR100737

16. Threonine Synthase (THRS), EC 4.2.3.1
   H2O + O-phosphonato-L-homoserine(2-) => phosphate + L-threonine  (cytosol)
   Genes: 1053207.3.3772.peg
   KEGG R01466; MetaNetX MNXR104846

17. L-threonine dehydrogenase (THRD), EC 1.1.1.103
   NAD+ + L-threonine => L-2-amino-3-oxobutanoic acid + H+ + NADH  (cytosol)
   Genes: 1053207.3.5024.peg
   MetaNetX MNXR69968

18. L-Threonine Deaminase (THRD_L), EC 4.3.1.19
   L-threonine => 2-Oxobutanoate + Ammonium  (cytosol)
   Genes: 1053207.3.3330_2.peg or 1053207.3.3887_3.peg
   KEGG R00996; MetaNetX MNXR104714

19. 3-Phospho-D-glycerateNAD+ 2-oxidoreductase (PGCDr), EC 1.1.1.95
   3-Phospho-D-glycerate + NAD+ <=> 3-phosphonatooxypyruvate(3-) + H+ + NADH  (cytosol)
   Genes: 1053207.3.2473.peg
   MetaNetX MNXR4184

20. Phosphoserine Transaminase (PSERT), EC 2.6.1.52
   3-phosphonatooxypyruvate(3-) + L-glutamate => 2-Oxoglutarate + O-Phospho-L-serine  (cytosol)
   Genes: 1053207.3.2472_2.peg
   Rhea 14332; KEGG R04173; MetaNetX MNXR103225

21. sarcosine oxidase (SARCOX), EC 1.5.3.1
   H2O + O2 + Sarcosine => formaldehyde + Glycine + Hydrogen peroxide  (cytosol)
   Genes: IGE_RS14090 and unknown gene
   MetaNetX MNXR4772

22. d_Serine deaminase (SERD_D), EC 4.3.1.18
   D-serine => Ammonium + Pyruvate  (cytosol)
   Genes: (IGE_RS16035 or IGE_RS19340) or WP_000658542.1
   MetaNetX MNXR84189

Genes: 1053207.3.1927_2.peg, 1053207.3.3364_2.peg, 1053207.3.1928.peg, 1053207.3.3918.peg, IGE_RS06800, IGE_RS15025, WP_000438845.1, WP_000901736.1, WP_001158665.1, WP_000645270.1, WP_000644518.1, IGE_RS17245, IGE_RS06790, IGE_RS14110, IGE_RS07510, IGE_RS07505, IGE_RS07500, IGE_RS03795, WP_000088577.1, IGE_RS26085, 1053207.3.417.peg, 1053207.3.5025_4.peg, IGE_RS20885, IGE_RS04230, 1053207.3.3141.peg, 1053207.3.332.peg, 1053207.3.3773.peg, 1053207.3.3771_6.peg, 1053207.3.2473.peg, 1053207.3.2472_2.peg, IGE_RS14090, IGE_RS16035, IGE_RS19340, WP_000658542.1, 1053207.3.5024.peg, 1053207.3.3330_2.peg, 1053207.3.3887_3.peg, 1053207.3.3772.peg